Naphthalene degradation in Streptococcus pyogenes serotype M1 (strain ATCC BAA-947 / MGAS5005)
Subsystem of Path2Models BMID000000140882, a genome-scale metabolic model of Streptococcus pyogenes serotype M1 (strain ATCC BAA-947 / MGAS5005). It holds 2 reactions and 3 genes.
The model assigns no subsystems; reactions are grouped by the KEGG pathway of their KEGG reaction, so a group may be only a fragment of its pathway. Arrows are two-way because the pipeline did not curate directions.

1. 1-hydroxymethylnaphthalene:NAD+ oxidoreductase, EC 1.1.1.1
   H(+) + NADH(2-) + 1-naphthaldehyde <=> (1-naphthyl)methanol + NAD(+)  (intracellular)
   Genes: M5005_Spy_0039 or M5005_Spy_0040 or M5005_Spy_0834

2. (2-naphthyl)methanol:NAD+ oxidoreductase, EC 1.1.1.1, 1.1.1.90
   H(+) + NADH(2-) + 2-naphthaldehyde <=> (2-naphthyl)methanol + NAD(+)  (intracellular)
   Genes: M5005_Spy_0039 or M5005_Spy_0040 or M5005_Spy_0834